One subsystem of Oscillatoria-nigro-viridis (paromita98/RECONSTRUCTION-OF-GENOME-SCALE-METABOLIC-MODEL), a genome-scale metabolic model of an organism or community that the file does not name: 24 reactions and 3 genes.

- 2-Oxoglutarate + L-Tryptophan <-> L-Glutamate + Indolepyruvate in the cytosol. L-Tryptophan:2-oxoglutarate aminotransferase (EC 2.6.1.1, 2.6.1.57, 2.6.1.27), encoded by NC_019729_1_1965536_1966696. KEGG R00684; MetaNetX MNXR104947.
- 2-Oxoglutarate + L-Phenylalanine <-> L-Glutamate + Phenylpyruvate in the cytosol. L-Phenylalanine:2-oxoglutarate aminotransferase (EC 2.6.1.1, 2.6.1.57, 2.6.1.27), encoded by NC_019729_1_1965536_1966696 or NC_019729_1_4043590_4044735. MetaNetX MNXR102631.
- 2-Oxoglutarate + 5-Hydroxy-L-tryptophan <-> L-Glutamate + 5-Hydroxyindolepyruvate in the cytosol. 5-Hydroxy-L-tryptophan:2-oxoglutarate aminotransferase (EC 2.6.1.1, 2.6.1.57, 2.6.1.27), encoded by NC_019729_1_1965536_1966696. MetaNetX MNXR107675.
- Pyruvate + L-Phenylalanine <-> L-Alanine + Phenylpyruvate in the cytosol. L-phenylalanine:pyruvate aminotransferase (EC 2.6.1.58), no gene assigned. MetaNetX MNXR106646.
- Pyruvate + L-Tyrosine <-> L-Alanine + p-hydroxyphenylpyruvate in the cytosol. L-tyrosine:pyruvate aminotransferase (EC 2.6.1.58), no gene assigned.
- H+ + Phenylpyruvate -> CO2 + alpha-Tolualdehyde in the cytosol. phenylpyruvate carboxy-lyase (phenylacetaldehyde-forming) (EC 4.1.1.43), no gene assigned. MetaNetX MNXR103152.
- NAD + 2-phenylethanol <-> H+ + NADH + alpha-Tolualdehyde in the cytosol. Phenylethylalcohol:NAD+ oxidoreductase (EC 1.1.1.1), encoded by NC_019729_1_6436876_6439458. KEGG R02611; MetaNetX MNXR95722.
- H+ + Indolepyruvate -> CO2 + Indoleacetaldehyde in the cytosol. 3-(indol-3-yl)pyruvate carboxy-lyase [(2-indol-3-yl)acetaldehyde-forming] (EC 4.1.1.43), no gene assigned. KEGG R01974; MetaNetX MNXR100837.
- NAD + Ethanol <-> H+ + NADH + Acetaldehyde in the cytosol. Ethanol:NAD+ oxidoreductase (EC 1.1.1.1), encoded by NC_019729_1_6436876_6439458. KEGG R00754; MetaNetX MNXR95725.
- NAD + Glycerol <-> H+ + NADH + D-Glyceraldehyde in the cytosol. Glycerol:NAD+ oxidoreductase (EC 1.1.1.1), encoded by NC_019729_1_6436876_6439458. KEGG R01036; MetaNetX MNXR95709.
- NAD + Retinol <-> H+ + NADH + Retinal in the cytosol. Retinol:NAD+ oxidoreductase (EC 1.1.1.1), encoded by NC_019729_1_6436876_6439458. KEGG R02124; MetaNetX MNXR103439.
- H+ + NADH + Propanal <-> NAD + Optal in the cytosol. Propane-1,3-diol:NAD+ 1-oxidoreductase (EC 1.1.1.1), encoded by NC_019729_1_6436876_6439458. KEGG R02377; MetaNetX MNXR95727.
- NAD + Tyrosol <-> H+ + NADH + 4-Hydroxyphenylacetaldehyde in the cytosol. 4-Hydroxyphenylethanol:NAD+ oxidoreductase (EC 1.1.1.1), encoded by NC_019729_1_6436876_6439458. KEGG R04304; MetaNetX MNXR108795.
- NAD + 5beta-Cholestane-3alpha,7alpha,26-triol <-> H+ + NADH + 3alpha,7alpha-Dihydroxy-5beta-cholestan-26-al in the cytosol. rxn03282 (EC 1.1.1.1), encoded by NC_019729_1_6436876_6439458. KEGG R04805; MetaNetX MNXR109129.
- NAD + 3,4-Dihydroxyphenylethyleneglycol <-> H+ + NADH + 3,4-Dihydroxymandelaldehyde in the cytosol. 3,4-Dihydroxyphenylethyleneglycol:NAD+ oxidoreductase (EC 1.1.1.1), encoded by NC_019729_1_6436876_6439458. KEGG R04880; MetaNetX MNXR94833.
- NAD + Isoamyl alcohol <-> H+ + NADH + 3-Methylbutanal in the cytosol. 3-Methylbutanol:NAD(P) oxidoreductase (EC 1.1.1.1), encoded by NC_019729_1_6436876_6439458. MetaNetX MNXR95720.
- NAD + 1-Naphthalenemethanol <-> H+ + NADH + 1-Naphthaldehyde in the cytosol. 1-hydroxymethylnaphthalene:NAD+ oxidoreductase (EC 1.1.1.1), encoded by NC_019729_1_6436876_6439458. KEGG R06917; MetaNetX MNXR110642.
- NAD + (2-Naphthyl)methanol <-> H+ + NADH + 2-Naphthaldehyde in the cytosol. (2-naphthyl)methanol:NAD+ oxidoreductase (EC 1.1.1.1), encoded by NC_019729_1_6436876_6439458. KEGG R06927; MetaNetX MNXR110652.
- H+ + NADH + Chloral hydrate -> H2O + NAD + Trichloroethanol in the cytosol. Trichloroethanol:NAD+ oxidoreductase (EC 1.1.1.1), encoded by NC_019729_1_6436876_6439458. KEGG R07105; MetaNetX MNXR110813.
- H+ + NADH + Aldophosphamide <-> NAD + Alcophosphamide in the cytosol. alcophosphamide:NAD+ oxidoreductase (EC 1.1.1.1), encoded by NC_019729_1_6436876_6439458. KEGG R08281; MetaNetX MNXR111836.
- NAD + 2-Phenyl-1,3-propanediol monocarbamate <-> H+ + NADH + 3-Carbamoyl-2-phenylpropionaldehyde in the cytosol. 2-phenyl-1,3-propanediol monocarbamate:NAD+ oxidoreductase (EC 1.1.1.1), encoded by NC_019729_1_6436876_6439458. KEGG R08306; MetaNetX MNXR111858.
- NAD + 4-Hydroxy-5-phenyltetrahydro-1,3-oxazin-2-one <-> H+ + NADH + 5-Phenyl-1,3-oxazinane-2,4-dione in the cytosol. 4-hydroxy-5-phenyltetrahydro-1,3-oxazin-2-one:NAD+ oxidoreductase (EC 1.1.1.1), encoded by NC_019729_1_6436876_6439458. KEGG R08310; MetaNetX MNXR111862.
- NAD + trans-3-Chloro-2-propene-1-ol <-> H+ + NADH + 3-Chloroallyl aldehyde in the cytosol. trans-3-Chloro-2-propene-1-ol:NAD+ oxidoreductase (EC 1.1.1.1), encoded by NC_019729_1_6436876_6439458. KEGG R05233; MetaNetX MNXR109409.
- NAD + cis-3-Chloro-2-propene-1-ol <-> H+ + NADH + cis-3-Chloroallyl aldehyde in the cytosol. cis-3-Chloro-2-propene-1-ol:NAD+ oxidoreductase (EC 1.1.1.1), encoded by NC_019729_1_6436876_6439458. KEGG R05234; MetaNetX MNXR109410.

Genes: NC_019729_1_1965536_1966696, NC_019729_1_4043590_4044735, NC_019729_1_6436876_6439458

Subsystem: L-phenylalanine degradation III